Organism: Homo sapiens
Category: Metabolic

Description:
A triglyceride (TG, triacylglycerol, TAG, or triacylglyceride) is an ester derived from glycerol and three fatty acids. Triglycerides are the main constituents of body fat in humans and other animals, as well as vegetable fat. They are also present in the blood to enable the bidirectional transference of adipose fat and blood glucose from the liver, and are a major component of human skin oils. (Wikipedia) De novo biosynthesis of triglycerides is also known as the phosphatidic acid pathway, and it is mainly associated with the liver and adipose tissue. All membrane-localized enzymes are coloured dark green in the image. First, dihydroxyacetone phosphate (or glycerone phosphate) from glycolysis is used by the cytosolic enzyme glycerol-3-phosphate dehydrogenase [NAD(+)] to synthesize sn-glycerol 3-phosphate. Second, the mitochondrial outer membrane enzyme glycerol-3-phosphate acyltransferase esterifies an acyl-group to the sn-1 position of sn-glycerol 3-phosphate to form 1-acyl-sn-glycerol 3-phosphate (lysophosphatidic acid or LPA). The next three steps are localized to the endoplasmic reticulum membrane. The enzyme 1-acyl-sn-glycerol-3-phosphate acyltransferase converts LPA into phosphatidic acid (1,2-diacyl-sn-glycerol 3-phosphate) by esterifying an acyl-group to the sn-2 position of the glycerol backbone. Next, magnesium-dependent phosphatidate phosphatase catalyzes the conversion of phosphatidic acid into diacylglycerol. Last, the enzyme diacylglycerol O-acyltransferase synthesizes triacylglycerol from diacylglycerol and a fatty acyl-CoA.

Steps:
1. NADH + Dihydroxyacetone phosphate + Hydrogen Ion => NAD + Glycerol 3-phosphate; enzyme: Glycerol-3-phosphate dehydrogenase [NAD(+)], cytoplasmic (GPD1)
2. Eicosanoyl-CoA + Glycerol 3-phosphate => Coenzyme A + LPA(20:0/0:0); enzyme: Glycerol-3-phosphate acyltransferase 1, mitochondrial (GPAM)
3. Docosahexaenoyl-CoA + LPA(20:0/0:0) => Coenzyme A + PA(20:0/22:6(4Z,7Z,10Z,13Z,16Z,19Z)); enzyme: 1-acyl-sn-glycerol-3-phosphate acyltransferase alpha (AGPAT1)
4. Water + PA(20:0/22:6(4Z,7Z,10Z,13Z,16Z,19Z)) => DG(20:0/22:6(4Z,7Z,10Z,13Z,16Z,19Z)/0:0) + Phosphate; enzyme: Phosphatidate phosphatase LPIN1 (LPIN1)
5. Tetracosanoyl-CoA + DG(20:0/22:6(4Z,7Z,10Z,13Z,16Z,19Z)/0:0) => Coenzyme A + TG(20:0/22:6(4Z,7Z,10Z,13Z,16Z,19Z)/24:0); enzyme: Diacylglycerol O-acyltransferase 1 (DGAT1)

Linked pathways:
Glycolysis via Dihydroxyacetone phosphate

Proteins:
Glycerol-3-phosphate acyltransferase 1, mitochondrial (GPAM, Q9HCL2); Glycerol-3-phosphate dehydrogenase [NAD(+)], cytoplasmic (GPD1, P21695); 1-acyl-sn-glycerol-3-phosphate acyltransferase alpha (AGPAT1, Q99943); Diacylglycerol O-acyltransferase 1 (DGAT1, O75907); Phosphatidate phosphatase LPIN1 (LPIN1, Q14693)

Metabolites:
Coenzyme A; DG(20:0/22:6(4Z,7Z,10Z,13Z,16Z,19Z)/0:0); Dihydroxyacetone phosphate; Docosahexaenoyl-CoA; Eicosanoyl-CoA; Glycerol 3-phosphate; Hydrogen Ion; LPA(20:0/0:0); NAD; NADH; PA(20:0/22:6(4Z,7Z,10Z,13Z,16Z,19Z)); Phosphate; TG(20:0/22:6(4Z,7Z,10Z,13Z,16Z,19Z)/24:0); Tetracosanoyl-CoA; Water

References:
PMID 18238778, PMID 21873652, PMID 16214399, PMID 8944226, PMID 24549054, PMID 7772607, PMID 14702039, PMID 17974005

Pathway: De Novo Triacylglycerol Biosynthesis TG(20:0/22:6(4Z,7Z,10Z,13Z,16Z,19Z)/24:0) (SMP0019457, PW020332)